One subsystem of EMBL GEMs Lactobacillus rhamnosus GG GG ATCC 53103, a genome-scale metabolic model of Lactobacillus rhamnosus GG GG ATCC 53103: 25 reactions and 9 genes.
The model file names no subsystems; reactions are grouped by the subsystem or pathway that their identifiers have in BiGG, VMH, KEGG or MetaCyc, so a group may be only a fragment of its pathway.

reaction | equation | compartment | EC | gene rule | PMID
Chloride transport out via proton antiport (2:1) (periplasm) | H+ [cytosol] + 2 Chloride [periplasm] => 2 Chloride [cytosol] + H+ [periplasm] | several | - | WP_005713679.1 | -
Fe-enterobactin transport via ABC system (periplasm) | ATP [cytosol] + H2O [cytosol] + Fe-enterobactin [periplasm] => ADP [cytosol] + Fe-enterobactin [cytosol] + H+ [cytosol] + Phosphate [cytosol] | several | 3.6.3.34 | - | -
Fe-enterobactin reduction (Fe(III)-unloading) | 2 Fe-enterobactin + Reduced riboflavin => 2 Enterochelin + 2 Fe2+ + 2 H+ + Riboflavin | cytosol | - | - | -
Enterochelin transport (secretion periplasm) | Enterochelin [periplasm] + H+ [periplasm] => H+ [cytosol] + Enterochelin [extracellular space] | several | - | - | -
Potassium transport in via proton symport (periplasm) | H+ [periplasm] + Potassium [periplasm] => H+ [cytosol] + Potassium [cytosol] | several | - | WP_014570051.1 | -
Magnesium (Mg+2) ABC transporter (ubtake, periplasm) | ATP [cytosol] + H2O [cytosol] + Magnesium [periplasm] => ADP [cytosol] + H+ [cytosol] + Magnesium [cytosol] + Phosphate [cytosol] | several | 3.6.3.2 | WP_005685389.1 or WP_014569223.1 or WP_015765040.1 | -
Manganese (Mn+2) transport out via proton antiport (periplasm) | Mn2+ [cytosol] + H+ [periplasm] => H+ [cytosol] + Mn2+ [periplasm] | several | - | EL173_RS13235 [WP_005685242_1] | -
Sodium proton antiporter (H:NA is 1.5) (periplasm) | 2 Sodium [cytosol] + 3 H+ [periplasm] => 3 H+ [cytosol] + 2 Sodium [periplasm] | several | - | - | -
Ammonia reversible transport (periplasm) | Ammonium [periplasm] <=> Ammonium [cytosol] | several | - | WP_014569222.1 (can also be spontaneous) | -
Phosphate reversible transport via symport (periplasm) | H+ [periplasm] + Phosphate [periplasm] <=> H+ [cytosol] + Phosphate [cytosol] | several | - | - | -
Cadmium (Cd+2) ABC transporter (periplasm) | ATP [cytosol] + Cadmium [cytosol] + H2O [cytosol] => ADP [cytosol] + H+ [cytosol] + Phosphate [cytosol] + Cadmium [periplasm] | several | 3.6.3.46 | WP_014568923.1 | -
Cadmium (+2) transport in via permease (no H+) | Cadmium [periplasm] => Cadmium [cytosol] | several | - | - | -
Cadmium (Cd+2) transport out via proton antiport (periplasm) | Cadmium [cytosol] + H+ [periplasm] => H+ [cytosol] + Cadmium [periplasm] | several | - | EL173_RS13235 [WP_005685242_1] | -
Cobalt (Co+2) ABC transporter (periplasm) | ATP [cytosol] + Co2+ [cytosol] + H2O [cytosol] => ADP [cytosol] + H+ [cytosol] + Phosphate [cytosol] + Co2+ [periplasm] | several | - | WP_014568923.1 or WP_014570196.1 | -
Cobalt II transport via ABC system periplasm I | ATP [cytosol] + H2O [cytosol] + Co2+ [periplasm] => ADP [cytosol] + Co2+ [cytosol] + H+ [cytosol] + Phosphate [cytosol] | several | - | - | -
Cobalt (Co+2) transport out via proton antiport (periplasm) | Co2+ [cytosol] + H+ [periplasm] => H+ [cytosol] + Co2+ [periplasm] | several | - | EL173_RS13235 [WP_005685242_1] | -
Cobalt transport in via permease (no H+) | Co2+ [periplasm] => Co2+ [cytosol] | several | - | - | -
Copper (Cu+2) ABC transporter (periplasm) | ATP [cytosol] + Cu2+ [cytosol] + H2O [cytosol] => ADP [cytosol] + H+ [cytosol] + Phosphate [cytosol] + Cu2+ [periplasm] | several | 3.6.3.4 | WP_014568923.1 | -
Copper transport in via permease (no H+) | Cu2+ [periplasm] => Cu2+ [cytosol] | several | - | - | -
Nickle (Ni+2) ABC transporter (periplasm) | ATP [cytosol] + H2O [cytosol] + Nickel [cytosol] => ADP [cytosol] + H+ [cytosol] + Phosphate [cytosol] + Nickel [periplasm] | several | 3.6.3.24 | WP_014568923.1 | -
Nickel transport via ABC system (uptake, periplasm) | ATP [cytosol] + H2O [cytosol] + Nickel [periplasm] => ADP [cytosol] + H+ [cytosol] + Nickel [cytosol] + Phosphate [cytosol] | several | 3.6.3.24 | WP_015765040.1 | -
Nickle (Ni+2) transport out via proton antiport (periplasm) | Nickel [cytosol] + H+ [periplasm] => H+ [cytosol] + Nickel [periplasm] | several | - | EL173_RS13235 [WP_005685242_1] | -
Zinc (Zn+2) ABC transporter, efflux (periplasm) | ATP [cytosol] + H2O [cytosol] + Zinc [cytosol] => ADP [cytosol] + H+ [cytosol] + Phosphate [cytosol] + Zinc [periplasm] | several | 3.6.3.5 | WP_014568923.1 or WP_014570196.1 | -
Zinc transport in via permease (no H+) | Zinc [periplasm] => Zinc [cytosol] | several | - | - | -
Zinc (Zn+2) transport out via proton antiport (periplasm) | Zinc [cytosol] + H+ [periplasm] => H+ [cytosol] + Zinc [periplasm] | several | - | EL173_RS13235 [WP_005685242_1] | -

Subsystem: Inorganic Ion Transport and Metabolism